One subsystem of Lreu_ra_me (Lactobacillus_reuteri_MM41A_GEM), a genome-scale metabolic model of Limosilactobacillus reuteri: 4 reactions and 7 genes.

reaction | equation | compartment | EC | gene rule | PMID
carbamoyl phosphate synthase;carbamoyl-phosphate synthetase;carbamoyl phosphate synthetase;glutamine-dependent carbamoyl-phosphate synthase;carbamoyl-phosphate synthase (glutamine-hydrolysing) | 2 ATP + L-glutamine + hydrogencarbonate + H2O -> 2 ADP + carbamoyl phosphate + L-glutamate + 2 H+ + phosphate | unknownCompartment1 | - | MBLCLPDI_00090 or MBLCLPDI_00091 or MBLCLPDI_01017 or MBLCLPDI_01018 | -
L-ornithine carbamoyltransferase;ornithine carbamoyltransferase, catabolic | carbamoyl phosphate + L-ornithine <-> L-citrulline + H+ + phosphate | unknownCompartment1 | - | MBLCLPDI_00468 | -
arginosuccinate synthetase;argininosuccinate synthase | ATP + L-aspartate + L-citrulline -> AMP + L-arginino-succinate + diphosphate + H+ | unknownCompartment1 | - | MBLCLPDI_00819 | -
argininosuccinate lyase;argininosuccinase | L-arginino-succinate <-> L-arginine + fumarate | unknownCompartment1 | - | MBLCLPDI_00820 | -

Subsystem: L-arginine biosynthesis IV (archaebacteria)